One subsystem of 40520.0 (lanl/friendlyNets), a genome-scale metabolic model of Blautia obeum: 7 reactions and 14 genes.
The model file names no subsystems; reactions are grouped by the subsystem or pathway that their identifiers have in BiGG, VMH, KEGG or MetaCyc, so a group may be only a fragment of its pathway.

1. (S)-methylmalonyl-CoA carboxy-lyase (propanoyl-CoA-forming), EC 4.1.1.41, 4.1.1.94, 7.2.4.3
   H+ + D-methylmalonyl-CoA → CO2 + Propionyl-CoA  (cytosol)
   Genes: WP_025578367.1 or WP_055059404.1 or WP_008704466.1

2. propanoyl-CoA:formate C-propanoyltransferase, EC 2.3.1.-, 2.3.1.54
   CoA + 2-Oxobutyrate ⇌ Formate + Propionyl-CoA  (cytosol)
   Genes: WP_020993932.1 or WP_008705588.1

3. propanoyl-CoA:phosphate propanoyltransferase, EC 2.3.1.-, 2.3.1.222, 2.3.1.8
   Phosphate + Propionyl-CoA ⇌ Propionyl phosphate + CoA  (cytosol)
   Genes: WP_019161337.1

4. glycerone-phosphate phosphate-lyase (methylglyoxal-forming), EC 4.2.3.3
   Glycerone-phosphate → 2-Oxopropanal + Phosphate  (cytosol)
   Genes: WP_008702973.1

5. aldose reductase (methylglyoxal), EC 1.1.1.-
   NADPH + H+ + 2-Oxopropanal ⇌ Acetol + NADP  (cytosol)
   Genes: WP_008705680.1

6. Propane-1,2-diol:NAD+ oxidoreductase, EC 1.1.1.77
   1,2-Propanediol + NAD ⇌ L-Lactaldehyde + NADH + H+  (cytosol)
   Genes: WP_008707151.1

7. Propane-1,3-diol:NAD+ 1-oxidoreductase, EC 1.1.1.1, 1.1.1.202
   Propanal + NADH + H+ ⇌ Optal + NAD  (cytosol)
   Genes: WP_008705567.1 or WP_008706353.1 or WP_055059851.1 or WP_055060076.1 or WP_055059484.1

Subsystem: Propanoate metabolism